One subsystem of AGORA2 Staphylococcus aureus B40950, a genome-scale metabolic model of Staphylococcus aureus B40950, version 2.01: 6 reactions and 4 genes.

reaction | equation | compartment | EC | gene rule | PMID
(5-Glutamyl)-peptide:amino-acid 5-glutamyltransferase | L-3-Cyanoalanine + L-glutamate + H+ <=> gamma-Glutamyl-beta-cyanoalanine + H2O | cytosol | 2.3.2.2 | U1I_RS04760 | -
(5-Glutamyl)-peptide:amino-acid 5-glutamyltransferase | L-3-Cyanoalanine + L-glutamate + 2 H+ => gamma-Glutamyl-3-aminopropiononitrile + CO2 + H2O | cytosol | 2.3.2.2 | U1I_RS04760 | -
Alanyl Aminopeptidase (Cys-Gly) | L-cysteinylglycine + H2O => L-cysteine + Glycine | cytosol | 3.4.11.1, 3.4.11.2, 3.4.11.23, 3.4.13.-, 3.4.13.18 | U1I_RS13130 or U1I_RS08210 or U1I_RS11090 | -
Gamma-Glutamylcysteine Synthetase | ATP + L-cysteine + L-glutamate => ADP + gamma-L-Glutamyl-L-cysteine + H+ + phosphate | cytosol | 6.3.2.2 | - | -
Glutathione Synthetase | ATP + gamma-L-Glutamyl-L-cysteine + Glycine => ADP + Reduced glutathione + H+ + phosphate | cytosol | 6.3.2.3 | - | -
Gamma-glutamyltransferase | L-cysteinylglycine + L-glutamate => Reduced glutathione + H2O | cytosol | 2.3.2.2 | U1I_RS04760 | -

Subsystem: Glutathione metabolism